AGORA2 Streptococcus mutans 4VF1: Peptide metabolism
Organism: Streptococcus mutans 4VF1
18 reactions and 3 genes.

- L-alanyl-L-aspartate + H2O <-> L-alanine + L-aspartate in the cytosol. Hydrolysis of L-alanyl-L-aspartate (EC 3.4.11.23), encoded by (SMU36_RS02650 or WP_002262966.1) or SMU36_RS02490.
- L-alanyl-L-glutamine + H2O <-> L-alanine + L-glutamine in the cytosol. Hydrolysis of L-alanyl-L-glutamine (EC 3.4.11.23), encoded by (SMU36_RS02650 or WP_002262966.1) or SMU36_RS02490.
- L-alanyl-L-glutamate + H2O <-> L-alanine + L-glutamate in the cytosol. Hydrolysis of L-alanyl-L-glutamate (EC 3.4.11.23), encoded by (WP_002262966.1 or SMU36_RS02650) or SMU36_RS02490.
- L-alanylglycine + H2O <-> L-alanine + Glycine in the cytosol. Hydrolysis of L-alanylglycine (EC 3.4.11.23), encoded by (WP_002262966.1 or SMU36_RS02650) or SMU36_RS02490.
- L-alanyl-L-histidine + H2O <-> L-alanine + L-histidine in the cytosol. Hydrolysis of L-alanyl-L-histidine (EC 3.4.11.23), encoded by (SMU36_RS02650 or WP_002262966.1) or SMU36_RS02490.
- L-alanyl-L-leucine + H2O <-> L-alanine + L-leucine in the cytosol. Hydrolysis of L-alanyl-L-leucine (EC 3.4.11.23), encoded by (SMU36_RS02650 or WP_002262966.1) or SMU36_RS02490.
- L-alanyl-L-threonine + H2O <-> L-alanine + L-threonine in the cytosol. Hydrolysis of L-alanyl-L-threonine (EC 3.4.11.23), encoded by (SMU36_RS02650 or WP_002262966.1) or SMU36_RS02490.
- H2O + L-methionyl-L-alanine <-> L-alanine + L-methionine in the cytosol. Hydrolysis of L-methionyl-L-alanine (EC 3.4.11.23), encoded by (WP_002262966.1 or SMU36_RS02650) or SMU36_RS02490.
- Glycyl-L-methionine + H2O <-> Glycine + L-methionine in the cytosol. Hydrolysis of Glycyl-L-methionine (EC 3.4.11.23), encoded by (SMU36_RS02650 or WP_002262966.1) or SMU36_RS02490.
- Glycyl-L-asparagine + H2O <-> L-asparagine + Glycine in the cytosol. Hydrolysis of Glycyl-L-asparagine (EC 3.4.11.23), encoded by (SMU36_RS02650 or WP_002262966.1) or SMU36_RS02490.
- Glycyl-L-aspartate + H2O <-> L-aspartate + Glycine in the cytosol. Hydrolysis of Glycyl-L-aspartate (EC 3.4.11.23), encoded by (WP_002262966.1 or SMU36_RS02650) or SMU36_RS02490.
- Glycyl-L-glutamine + H2O <-> L-glutamine + Glycine in the cytosol. Hydrolysis of Glycyl-L-glutamine (EC 3.4.11.23), encoded by (SMU36_RS02650 or WP_002262966.1) or SMU36_RS02490.
- Glycyl-L-glutamate + H2O <-> L-glutamate + Glycine in the cytosol. Hydrolysis of Glycyl-L-glutamate (EC 3.4.11.23), encoded by (SMU36_RS02650 or WP_002262966.1) or SMU36_RS02490.
- Glycylleucine + H2O <-> Glycine + L-leucine in the cytosol. Hydrolysis of Glycylleucine (EC 3.4.11.2), encoded by (WP_002262966.1 or SMU36_RS02650) or SMU36_RS02490.
- Glycylphenylalanine + H2O <-> Glycine + L-phenylalanine in the cytosol. Hydrolysis of Glycylphenylalanine (EC 3.4.11.2), encoded by (SMU36_RS02650 or WP_002262966.1) or SMU36_RS02490.
- Glycylproline + H2O <-> Glycine + L-proline in the cytosol. Hydrolysis of Prolylglycine (EC 3.4.13.18), encoded by (SMU36_RS02650 or WP_002262966.1) or SMU36_RS02490.
- Glycyl-L-tyrosine + H2O <-> Glycine + L-tyrosine in the cytosol. Hydrolysis of Glycyl-L-tyrosine (EC 3.4.11.23), encoded by (WP_002262966.1 or SMU36_RS02650) or SMU36_RS02490.
- Gly-Cys + H2O -> L-cysteine + Glycine in the cytosol. Gly-Cys aminopeptidase, encoded by (WP_002262966.1 or SMU36_RS02650) or SMU36_RS02490.